One subsystem of AGORA2 Staphylococcus aureus M0831, a genome-scale metabolic model of Staphylococcus aureus M0831, version 2.01: 11 reactions and 12 genes.

reaction | equation | compartment | EC | gene rule | PMID
adenylsuccinate lyase | N6-(1,2-Dicarboxyethyl)-AMP <-> AMP + Fumarate | cytosol | 4.3.2.2 | B464_RS11390 | -
adenylosuccinate lyase | (S)-2-[5-Amino-1-(5-phospho-D-ribosyl)imidazole-4-carboxamido]succinate <-> 5-Amino-1-(5-Phospho-D-ribosyl)imidazole-4-carboxamide + Fumarate | cytosol | 4.3.2.2 | B464_RS11390 | -
Phosphoribosylaminoimidazolecarboxamide Formyltransferase | 10-Formyltetrahydrofolate + 5-Amino-1-(5-Phospho-D-ribosyl)imidazole-4-carboxamide <-> 5-Formamido-1-(5-phospho-D-ribosyl)imidazole-4-carboxamide + 5,6,7,8-Tetrahydrofolate | cytosol | 2.1.2.3 | 1213728.3.499_12.peg | -
IMP Cyclohydrolase | H2O + IMP <-> 5-Formamido-1-(5-phospho-D-ribosyl)imidazole-4-carboxamide | cytosol | 2.1.2.3, 3.5.4.10 | 1213728.3.499_12.peg | -
Glutamine Phosphoribosyldiphosphate Amidotransferase | L-glutamine + H2O + 5-Phospho-alpha-D-ribose 1-diphosphate -> L-glutamate + Diphosphate + 5-Phospho-beta-D-ribosylamine | cytosol | 2.4.2.14 | 1213728.3.496.peg | -
phosphoribosylglycinamide synthetase | ATP + Glycine + 5-Phospho-beta-D-ribosylamine -> ADP + N1-(5-Phospho-D-ribosyl)glycinamide + H+ + phosphate | cytosol | 6.3.4.13 | 1213728.3.500.peg | -
phosphoribosylglycinamide formyltransferase, irreversible | 10-Formyltetrahydrofolate + N1-(5-Phospho-D-ribosyl)glycinamide -> N2-Formyl-N1-(5-phospho-D-ribosyl)glycinamide + H+ + 5,6,7,8-Tetrahydrofolate | cytosol | 2.1.2.2 | 1213728.3.498_3.peg | -
Phosphoribosylformylglycinamidine Synthase | ATP + N2-Formyl-N1-(5-phospho-D-ribosyl)glycinamide + L-glutamine + H2O -> ADP + 2-(Formamido)-N1-(5-phospho-D-ribosyl)acetamidine + L-glutamate + H+ + phosphate | cytosol | 6.3.5.3 | 1213728.3.493_7.peg or 1213728.3.494_6.peg or 1213728.3.495_5.peg | -
phosphoribosylaminoimidazole synthase | ATP + 2-(Formamido)-N1-(5-phospho-D-ribosyl)acetamidine -> ADP + 5-amino-1-(5-phospho-D-ribosyl)imidazole + 2 H+ + phosphate | cytosol | 6.3.3.1 | 1213728.3.497_8.peg | -
Phosphoribosylaminoimidazole carboxylase | 5-amino-1-(5-phospho-D-ribosyl)imidazole + ATP + Bicarbonate -> 5-amino-1-(5-phospho-D-ribosyl)imidazole-4-carboxylate + ADP + H+ + phosphate | cytosol | 4.1.1.21 | 1213728.3.490_22.peg or 1213728.3.491_9.peg | -
phosphoribosylaminoimidazolesuccinocarboxamide synthase | 5-amino-1-(5-phospho-D-ribosyl)imidazole-4-carboxylate + L-aspartate + ATP -> (S)-2-[5-Amino-1-(5-phospho-D-ribosyl)imidazole-4-carboxamido]succinate + ADP + H+ + phosphate | cytosol | 6.3.2.6 | 1213728.3.492_10.peg | -

Genes: B464_RS11390, 1213728.3.499_12.peg, 1213728.3.490_22.peg, 1213728.3.491_9.peg, 1213728.3.498_3.peg, 1213728.3.496.peg, 1213728.3.500.peg, 1213728.3.497_8.peg, 1213728.3.492_10.peg, 1213728.3.493_7.peg, 1213728.3.494_6.peg, 1213728.3.495_5.peg

Subsystem: Purine synthesis